Gut microbiome atlas model msp_0243: Streptomycin biosynthesis
Organism: [Clostridium] sp. CAG:253 (metagenomic species pangenome msp_0243)
7 reactions.
The model file names no subsystems; reactions are grouped by the subsystem or pathway that their identifiers have in BiGG, VMH, KEGG or MetaCyc, so a group may be only a fragment of its pathway.

1. ATP:D-glucose 6-phosphotransferase (rxn00216), EC 2.7.1.1, 2.7.1.2
   ATP + D-Glucose → ADP + D-glucose-6-phosphate  (cytosol)

2. myo-Inositol:NAD+ 2-oxidoreductase (rxn00879), EC 1.1.1.18
   NADH + H+ + 2-Inosose → NAD + L-Inositol  (cytosol)

3. 1D-myo-Inositol 3-phosphate phosphahydrolase (rxn00883), EC 3.1.3.25
   H2O + Inositol 3-phosphate → Phosphate + H+ + L-Inositol  (cytosol)

4. dTTP:alpha-D-glucose-1-phosphate thymidylyltransferase (rxn01675), EC 2.7.7.24, 2.7.7.33
   Glucose-1-phosphate + TTP ⇌ PPi + dTDPglucose  (cytosol)

5. dTDPglucose 4,6-hydro-lyase (rxn01997), EC 4.2.1.46
   dTDPglucose → H2O + dTDP-4-oxo-6-deoxy-D-glucose  (cytosol)

6. dTDP-4-dehydro-6-deoxy-D-glucose 3,5-epimerase (rxn02000), EC 5.1.3.13
   dTDP-4-oxo-6-deoxy-D-glucose ⇌ dTDP-4-oxo-L-rhamnose  (cytosol)

7. dTDP-6-deoxy-L-mannose:NADP+ 4-oxidoreductase (rxn02003), EC 1.1.1.133
   NADPH + H+ + dTDP-4-oxo-L-rhamnose → NADP + dTDP-rhamnose  (cytosol)